Fatty acid oxidation in Escherichia coli KTE220
Subsystem of AGORA2 Escherichia coli KTE220, a genome-scale metabolic model of Escherichia coli KTE220, version 2.01. It holds 22 reactions and 24 genes.

1. acetyl-CoA C-acyltransferase (butanoyl-CoA) (r), EC 2.3.1.16
   Acetyl-CoA + Butanoyl-CoA <-> 3-Oxohexanoyl-CoA + CoA  (cytosol)
   Genes: (A17E_RS12460 or WP_000531944.1 or WP_000438745.1 or A17E_RS04580) or (WP_000786563.1 or A17E_RS10195 or WP_000656011.1 or A17E_RS12460 or A17E_RS04580 or A17E_RS13010)

2. acetyl-CoA C-acyltransferase (hexanoyl-CoA) (r), EC 2.3.1.16
   Acetyl-CoA + Hexanoyl-CoA (n-C6:0CoA) <-> 3-Oxooctanoyl-CoA + CoA  (cytosol)
   Genes: A17E_RS04580 or WP_000438745.1 or A17E_RS12460 or WP_000531944.1

3. acetyl-CoA C-acyltransferase (octanoyl-CoA) (r), EC 2.3.1.16
   Acetyl-CoA + Octanoyl-CoA (n-C8:0CoA) <-> 3-Oxodecanoyl-CoA + CoA  (cytosol)
   Genes: WP_000531944.1 or A17E_RS12460 or A17E_RS04580 or WP_000438745.1

4. acetyl-CoA C-acyltransferase (decanoyl-CoA) (r), EC 2.3.1.16
   Acetyl-CoA + Decanoyl-CoA (n-C10:0CoA) <-> 3-Oxododecanoyl-CoA + CoA  (cytosol)
   Genes: WP_000531944.1 or A17E_RS12460 or WP_000438745.1 or A17E_RS04580

5. acetyl-CoA C-acyltransferase (dodecanoyl-CoA) (r), EC 2.3.1.16
   Acetyl-CoA + Dodecanoyl-CoA (n-C12:0CoA) <-> 3-Oxotetradecanoyl-CoA + CoA  (cytosol)
   Genes: A17E_RS12460 or WP_000531944.1 or WP_000438745.1 or A17E_RS04580

6. acetyl-CoA C-acyltransferase (tetradecanoyl-CoA) (r), EC 2.3.1.16
   Acetyl-CoA + Tetradecanoyl-CoA (n-C14:0CoA) <-> 3-oxopalmitoyl-CoA(4-) + CoA  (cytosol)
   Genes: WP_000531944.1 or A17E_RS12460 or A17E_RS04580 or WP_000438745.1

7. O-Acylcarnitine acylhydrolase
   H2O + O-Acylcarnitine <-> R total + L-Carnitine + H+  (cytosol)
   Genes: A17E_RS21085 or WP_000815434.1

8. crotonobetainyl-CoA: carnitine CoA transferase, EC 2.8.3.21
   L-Carnitine + crotonobetainyl-CoA <-> L-Carnitinyl-CoA + crotonobetaine  (cytosol)
   Genes: A17E_RS01320

9. Butyrobetainyl-CoA conversion to crotonobetainyl-CoA
   gamma-butyrobetainyl-CoA + NAD+ <-> crotonobetainyl-CoA + H+ + NADH  (cytosol)

10. Acylcoa Hydrolase, Cis, Cis-11, 14-Eicosadienoyl Coenzyme A
   cis,cis-11,14-eicosadienoyl-CoA + H2O -> CoA + Cis,Cis-11,14-Eicosadienoic Acid + H+  (cytosol)
   Genes: A17E_RS13450 or A17E_RS22785

11. (13Z,16Z)-Docosadi-13,16-enoyl-CoA hydrolase
   (13Z,16Z)-Docosadi-13,16-enoyl-CoA + H2O <-> CoA + 13,16-Docosadienoic acid + 2 H+  (cytosol)
   Genes: A17E_RS13450 or A17E_RS22785

12. fatty-acyl-ACP hydrolase, EC 3.1.2.21
   H2O + Octanoyl-ACP (n-C8:0ACP) -> acyl carrier protein + H+ + octanoate (n-C8:0)  (cytosol)
   Genes: A17E_RS22785 or A17E_RS13450

13. Acetyl Coenzyme A Acp Transacylase, EC 2.3.1.38
   acyl carrier protein + Acetyl-CoA <-> Acetyl-ACP + CoA  (cytosol)
   Genes: A17E_RS19105 and A17E_RS19085

14. fatty-acyl-ACP hydrolase
   Decanoyl-ACP (n-C10:0ACP) + H2O <-> acyl carrier protein + caprate + H+  (cytosol)
   Genes: A17E_RS13450 or A17E_RS22785

15. Malonyl Coenzyme A-Acp Transacylase, EC 2.3.1.85
   acyl carrier protein + Malonyl-CoA <-> CoA + Malonyl-[acyl-carrier protein]  (cytosol)
   Genes: A17E_RS14525 or A17E_RS19100

16. (3S)-3-Hydroxyacyl-CoA:NAD+ oxidoreductase
   (S)-3-Hydroxyacyl-CoA + NAD+ <-> 3-Oxoacyl-CoA + H+ + NADH  (cytosol)
   Genes: A17E_RS12465 or A17E_RS04575

17. (S)-3-Hydroxybutanoyl-CoA:NADP+ oxidoreductase
   3-Hydroxybutanoyl-CoA + NADP+ <-> Acetoacetyl-CoA + 2 H+ + NADPH  (cytosol)
   Genes: WP_000982270.1

18. Palmitoyl Coenzyme A Hydrolase, EC 3.1.2.2
   clupanodonyl CoA + H2O -> clupanodonic acid + CoA + H+  (cytosol)
   Genes: A17E_RS22785 or A17E_RS13450

19. Palmitoyl Coenzyme A Hydrolase, EC 3.1.2.2
   11Z,14Z,17Z-Eicosatrienoyl Coenzyme A + H2O -> 11,14,17-Eicosatrienoic acid + CoA + H+  (cytosol)
   Genes: A17E_RS22785 or A17E_RS13450

20. Palmitoyl Coenzyme A Hydrolase, EC 3.1.2.2
   adrenyl coenzyme A + H2O -> adrenic acid + CoA + H+  (cytosol)
   Genes: A17E_RS13450 or A17E_RS22785

21. Palmitoyl-CoA:retinol O-acyltransferase
   O2 + Palmitoyl-CoA (n-C16:0CoA) + All-trans-Retinol -> Retinyl Palmitate + CoA + H2O  (cytosol)
   Genes: WP_000584522.1 or A17E_RS12670 or WP_000086709.1

22. (5-Glutamyl)-Peptide:Amino-Acid 5-Glutamyltransferase Arachidonic Acid Metabolism, EC 3.4.19.14
   H2O + leukotriene C4(2-) <-> L-glutamate + Leukotriene D4  (cytosol)
   Genes: WP_000513800.1

Genes: A17E_RS12460, WP_000531944.1, WP_000438745.1, A17E_RS04580, WP_000786563.1, A17E_RS10195, WP_000656011.1, A17E_RS13010, A17E_RS21085, WP_000815434.1, A17E_RS19105, A17E_RS19085, A17E_RS13450, A17E_RS22785, A17E_RS01320, A17E_RS12465, A17E_RS04575, WP_000982270.1, A17E_RS14525, A17E_RS19100, WP_000584522.1, A17E_RS12670, WP_000086709.1, WP_000513800.1